AGORA2 Bacillus cereus IS195: Pentose and glucuronate interconversions
Organism: Bacillus cereus IS195
12 reactions and 28 genes.

1. L-arabinitol:NADP oxidoreductase (ABTOXy), EC 1.1.1.21
   L-arabinitol + NADP+ ⇌ L-arabinose + H+ + NADPH  (cytosol)
   Genes: IGQ_RS14535 or IGQ_RS05745 or IGQ_RS00855 or IGQ_RS08695
   MetaNetX MNXR757

2. L-arabinose isomerase (ARAI), EC 5.3.1.4
   L-arabinose ⇌ L-Ribulose  (cytosol)
   Genes: IGQ_RS16485 or IGQ_RS15145 or IGQ_RS29650 or IGQ_RS11385
   MetaNetX MNXR5440

3. 2-dehydro-3-deoxygluconokinase (DDGLK), EC 2.7.1.178, 2.7.1.45
   2-Dehydro-3-deoxy-D-gluconate + ATP → 2-Dehydro-3-deoxy-D-gluconate 6-phosphate + ADP + H+  (cytosol)
   Genes: IGQ_RS27200

4. D ribose aldose ketose isomerase (DRIBI)
   D-ribose ⇌ D-ribulose  (cytosol)
   Genes: IGQ_RS24735
   MetaNetX MNXR71594

5. L-Galactono-1,4-lactone:oxygen 3-oxidoreductase (GLACOR)
   L-Galactono-1,4-lactone + O2 ⇌ L-ascorbate + Hydrogen peroxide + H+  (cytosol)
   Genes: WP_001228068.1 or WP_000860369.1

6. D-Galactono-1,4-lactone hydroxyacylhydrolase (GLHAH)
   gamma-D-Galactonolactone + H2O ⇌ D-Galactonate + H+  (cytosol)
   Genes: WP_001254065.1

7. ATP:D-galacturonate 1-phosphotransferase (GLRNTPT)
   ATP + D-Galacturonate ⇌ ADP + D-Galacturonate 1-phosphate  (cytosol)
   Genes: WP_002027942.1 or WP_000537087.1 or WP_000107743.1 or IGQ_RS16360 or IGQ_RS16120 or WP_000523944.1

8. L-ribulose-5-phosphate 3-epimerase (RB5PE), EC 5.1.3.22, 5.-.-.-
   L-Ribulose 5-phosphate ⇌ L-Xylulose 5-phosphate  (cytosol)
   Genes: 1053213.3.2345_38.peg
   MetaNetX MNXR5347

9. Rhamnulokinase (RMK2), EC 2.7.1.5
   ATP + L-xylulose ⇌ ADP + H+ + L-Xylulose 1-phosphate  (cytosol)
   Genes: IGQ_RS15570 or WP_000416988.1
   MetaNetX MNXR73818

10. UDP galactose:undecaprenyl-phosphate galactose phosphotransferase (UCPGPT)
   Undecaprenyl phosphate + UDP-D-galactose(2-) ⇌ alpha-D-Galactosyl-diphosphoundecaprenol + UMP  (cytosol)
   Genes: IGQ_RS06790

11. UDPglucoseNAD+ oxidoreductase (UDPGDr), EC 1.1.1.22
   H2O + 2 NAD+ + UDPglucose ⇌ 3 H+ + 2 NADH + UDP-D-glucuronate  (cytosol)
   Genes: IGQ_RS10205 or WP_033679086.1 or IGQ_RS06405
   MetaNetX MNXR70030

12. xylose isomerase (XYLI1), EC 5.3.1.5
   aldehydo-D-xylose ⇌ D-xylulose  (cytosol)
   Genes: WP_000103660.1 or IGQ_RS04860
   MetaNetX MNXR93714

Genes: IGQ_RS14535, IGQ_RS05745, IGQ_RS00855, IGQ_RS08695, IGQ_RS16485, IGQ_RS15145, IGQ_RS29650, IGQ_RS11385, IGQ_RS27200, IGQ_RS24735, WP_001228068.1, WP_000860369.1, WP_001254065.1, WP_002027942.1, WP_000537087.1, WP_000107743.1, IGQ_RS16360, IGQ_RS16120, WP_000523944.1, 1053213.3.2345_38.peg, IGQ_RS15570, WP_000416988.1, IGQ_RS06790, IGQ_RS10205, WP_033679086.1, IGQ_RS06405, WP_000103660.1, IGQ_RS04860